One subsystem of Path2Models BMID000000142585, a genome-scale metabolic model of Mycobacterium tuberculosis CTRI-2: 9 reactions and 9 genes.
The model assigns no subsystems; reactions are grouped by the KEGG pathway of their KEGG reaction, so a group may be only a fragment of its pathway. Arrows are two-way because the pipeline did not curate directions.

1. glycine oxidase, EC 1.4.3.19
   2-iminoacetate <=> glycine  (intracellular)
   Genes: MTCTRI2_0418
   KEGG R07463

2. L-cysteine:[ThiI] sulfurtransferase, EC 2.8.1.7
   L-cysteine zwitterion + [Enzyme]-cysteine <=> L-alanine zwitterion + [Enzyme]-S-sulfanylcysteine  (intracellular)
   Genes: MTCTRI2_1501 or MTCTRI2_3088
   KEGG R07460

3. ATP:4-amino-2-methyl-5-phosphomethylpyrimidine phosphotransferase, EC 2.7.4.7
   2-Methyl-4-amino-5-hydroxymethylpyrimidine diphosphate + ADP <=> ATP + 4-amino-2-methyl-5-phosphonatomethylpyrimidine(2-)  (intracellular)
   Genes: MTCTRI2_0425
   KEGG R04509

4. ATP:4-amino-5-hydroxymethyl-2-methylpyrimidine 5-phosphotransferase, EC 2.7.1.49
   H(+) + ADP + 4-amino-2-methyl-5-phosphonatomethylpyrimidine(2-) <=> ATP + 4-amino-5-hydroxymethyl-2-methylpyrimidine  (intracellular)
   Genes: MTCTRI2_0425
   KEGG R03471

5. R03472
   4-amino-5-hydroxymethyl-2-methylpyrimidine <=> 5-amino-1-(5-phosphonato-D-ribosyl)imidazol-3-ium  (intracellular)
   Genes: MTCTRI2_0426
   KEGG R03472

6. 2-methyl-4-amino-5-hydroxymethylpyrimidine-diphosphate:4-methyl-5-(2-phosphoethyl)-thiazole 2-methyl-4-aminopyridine-5-methenyltransferase, EC 2.5.1.3
   H(+) + 2-Methyl-4-amino-5-hydroxymethylpyrimidine diphosphate + 4-methyl-5-(2-phosphonatooxyethyl)thiazole(2-) <=> diphosphate(3-) + thiamine(1+) monophosphate(2-)  (intracellular)
   Genes: MTCTRI2_0417
   KEGG R03223

7. ATP:thiamin-phosphate phosphotransferase, EC 2.7.4.16
   ATP + thiamine(1+) monophosphate(2-) <=> ADP + Thiamine diphosphate  (intracellular)
   Genes: MTCTRI2_3036
   KEGG R00617

8. Thiamin diphosphate phosphohydrolase, EC 3.6.1.15
   H2O + Thiamine diphosphate <=> H(+) + thiamine(1+) monophosphate(2-) + phosphate  (intracellular)
   Genes: MTCTRI2_3036
   KEGG R00615

9. 1-Deoxy-D-xylulose-5-phosphate pyruvate-lyase (carboxylating), EC 2.2.1.7
   H(+) + pyruvate + D-glyceraldehyde 3-phosphate <=> CO(2) + 1-deoxy-D-xylulose 5-phosphate(2-)  (intracellular)
   Genes: MTCTRI2_2734 or MTCTRI2_3452
   KEGG R05636

Subsystem: Thiamine metabolism